filtered-Reactions.tbl (DriesClose/Validation-PaRMMoSaHN): detoxification of reactive carbonyls in chloroplasts
Organism: an organism or community that the file does not name
26 reactions and 7 genes.

- NADP + Ethanol <-> H+ + NADPH + Acetaldehyde in the cytosol. Ethanol:NADP+ oxidoreductase (EC 1.1.1.2), encoded by EGBHEG_00935 or EGBHEG_03285.
- NAD + Glycerol <-> H+ + NADH + D-Glyceraldehyde in the cytosol. Glycerol:NAD+ oxidoreductase (EC 1.1.1.1), encoded by EGBHEG_00935 or EGBHEG_01455 or EGBHEG_02120 or EGBHEG_03285 or EGBHEG_11475 or EGBHEG_22150 or EGBHEG_23635.
- NADP + Glycerol <-> H+ + NADPH + D-Glyceraldehyde in the cytosol. Glycerol:NADP+ oxidoreductase (EC 1.1.1.21, 1.1.1.139), encoded by EGBHEG_00935 or EGBHEG_01455 or EGBHEG_03285 or EGBHEG_11475.
- NADP + Xylitol <-> H+ + NADPH + Xylose in the cytosol. Xylitol:NADP+ oxidoreductase (EC 1.1.1.21, 1.1.1.139), encoded by EGBHEG_00935 or EGBHEG_01455 or EGBHEG_03285 or EGBHEG_11475.
- NAD + L-Lyxitol <-> H+ + NADH + L-Arabinose in the cytosol. L-Arabitol:NAD+ 1-oxidoreductase (EC 1.1.1.21, 1.1.1.139), encoded by EGBHEG_00935 or EGBHEG_01455 or EGBHEG_03285 or EGBHEG_11475.
- NADP + L-Lyxitol <-> H+ + NADPH + L-Arabinose in the cytosol. L-Arabitol:NADP+ 1-oxidoreductase (EC 1.1.1.21, 1.1.1.139), encoded by EGBHEG_00935 or EGBHEG_01455 or EGBHEG_03285 or EGBHEG_11475.
- NADP + Sorbitol <-> H+ + NADPH + D-Glucose in the cytosol. D-Glucitol:NADP+ 1-oxidoreductase (EC 1.1.1.21, 1.1.1.139), encoded by EGBHEG_00935 or EGBHEG_01455 or EGBHEG_03285 or EGBHEG_11475.
- NADP + 1,2-Propanediol <-> H+ + NADPH + Lactaldehyde in the cytosol. Propane-1,2-diol:NAD+ 1-oxidoreductase (EC 1.1.1.21, 1.1.1.139), encoded by EGBHEG_00935 or EGBHEG_01455 or EGBHEG_03285 or EGBHEG_11475.
- NAD + Lactaldehyde <-> H+ + NADH + 2-Oxopropanal in the cytosol. Lactaldehyde:NAD+ 1-oxidoreductase (EC 1.1.1.21, 1.1.1.139), encoded by EGBHEG_00935 or EGBHEG_01455 or EGBHEG_03285 or EGBHEG_11475.
- NAD + D-Lactaldehyde <-> H+ + NADH + 2-Oxopropanal in the cytosol. (R)-Lactaldehyde:NAD+ oxidoreductase (EC 1.1.1.21, 1.1.1.139), encoded by EGBHEG_00935 or EGBHEG_03285.
- NADP + Tryptophol <-> H+ + NADPH + Indoleacetaldehyde in the cytosol. indole-3-ethanol:NADP+ oxidoreductase (EC 1.1.1.2), encoded by EGBHEG_00935 or EGBHEG_03285.
- NADP + 6-Hydroxyhexanoate <-> H+ + NADPH + 6-Oxohexanoate in the cytosol. 6-Hydroxyhexanoate:NADP+ oxidoreductase (EC 1.1.1.2), encoded by EGBHEG_00935 or EGBHEG_03285.
- NAD + Alditol <-> H+ + NADH + Aldose in the cytosol. Alditol:NAD+ 1-oxidoreductase (EC 1.1.1.21, 1.1.1.139), encoded by EGBHEG_00935 or EGBHEG_01455 or EGBHEG_03285 or EGBHEG_11475.
- NADP + Alditol <-> H+ + NADPH + Aldose in the cytosol. Alditol:NADP+ 1-oxidoreductase (EC 1.1.1.21, 1.1.1.139), encoded by EGBHEG_00935 or EGBHEG_01455 or EGBHEG_03285 or EGBHEG_11475.
- H+ + NADH + Galactose <-> NAD + Dulcose in the cytosol. galactitol:NAD+ 1-oxidoreductase (EC 1.1.1.21, 1.1.1.139), encoded by EGBHEG_00935 or EGBHEG_01455 or EGBHEG_03285 or EGBHEG_11475.
- H+ + NADPH + Galactose <-> NADP + Dulcose in the cytosol. galactitol:NADP+ 1-oxidoreductase (EC 1.1.1.21, 1.1.1.139), encoded by EGBHEG_00935 or EGBHEG_01455 or EGBHEG_03285 or EGBHEG_11475.
- H+ + NADH + beta D-Galactose <-> NAD + Dulcose in the cytosol. galactitol:NAD+ 1-oxidoreductase (EC 1.1.1.21, 1.1.1.139), encoded by EGBHEG_00935 or EGBHEG_01455 or EGBHEG_03285 or EGBHEG_11475.
- H+ + NADPH + beta D-Galactose <-> NADP + Dulcose in the cytosol. galactitol:NADP+ 1-oxidoreductase (EC 1.1.1.21, 1.1.1.139), encoded by EGBHEG_00935 or EGBHEG_01455 or EGBHEG_03285 or EGBHEG_11475.
- NADP + Xylitol <-> H+ + NADPH + alpha-D-Xylose in the cytosol. xylitol:NADP+ oxidoreductase (EC 1.1.1.21, 1.1.1.139), encoded by EGBHEG_00935 or EGBHEG_01455 or EGBHEG_03285 or EGBHEG_11475.
- NADP + Xylitol <-> H+ + NADPH + beta-D-Xylose in the cytosol. xylitol:NADP+ oxidoreductase (EC 1.1.1.21, 1.1.1.139), encoded by EGBHEG_00935 or EGBHEG_01455 or EGBHEG_03285 or EGBHEG_11475.
- NAD + L-Lyxitol <-> H+ + NADH + beta-L-Arabinose in the cytosol. L-Arabitol:NAD+ 1-oxidoreductase (EC 1.1.1.21, 1.1.1.139), encoded by EGBHEG_00935 or EGBHEG_01455 or EGBHEG_03285 or EGBHEG_11475.
- NADP + L-Lyxitol <-> H+ + NADPH + beta-L-Arabinose in the cytosol. L-Arabitol:NADP+ 1-oxidoreductase (EC 1.1.1.21, 1.1.1.139), encoded by EGBHEG_00935 or EGBHEG_01455 or EGBHEG_03285 or EGBHEG_11475.
- NAD + L-Lyxitol <-> H+ + NADH + alpha-L-Arabinose in the cytosol. L-Arabitol:NAD+ 1-oxidoreductase (EC 1.1.1.21, 1.1.1.139), encoded by EGBHEG_00935 or EGBHEG_01455 or EGBHEG_03285 or EGBHEG_11475.
- NADP + L-Lyxitol <-> H+ + NADPH + alpha-L-Arabinose in the cytosol. L-Arabitol:NADP+ 1-oxidoreductase (EC 1.1.1.21, 1.1.1.139), encoded by EGBHEG_00935 or EGBHEG_01455 or EGBHEG_03285 or EGBHEG_11475.
- NADP + (2S)-propane-1,2-diol <-> H+ + NADPH + L-Lactaldehyde in the cytosol. Propane-1,2-diol:NAD+ 1-oxidoreductase (EC 1.1.1.21, 1.1.1.139), encoded by EGBHEG_00935 or EGBHEG_01455 or EGBHEG_03285 or EGBHEG_11475.
- NADP + (R)-1,2-Propanediol <-> H+ + NADPH + D-Lactaldehyde in the cytosol. Propane-1,2-diol:NAD+ 1-oxidoreductase (EC 1.1.1.21, 1.1.1.139), encoded by EGBHEG_00935 or EGBHEG_01455 or EGBHEG_03285 or EGBHEG_11475.

Genes: EGBHEG_00935, EGBHEG_03285, EGBHEG_01455, EGBHEG_02120, EGBHEG_11475, EGBHEG_22150, EGBHEG_23635